allOutput (diCenzo-GC/S_meliloti_pSymA_swapping), a genome-scale metabolic model of an organism or community that the file does not name: subsystems with one or two reactions
The model file names no subsystems; reactions are grouped by the subsystem or pathway that their identifiers have in BiGG, VMH, KEGG or MetaCyc, so a group may be only a fragment of its pathway.

(aminomethyl)phosphonate degradation
1. Pyrophosphate phosphohydrolase, EC 3.6.1.1
   H2O + PPi -> 2 H+ + 2 Phosphate  (cytosol)
   Genes: smc03239 or (smc03239)
2. pyrophosphate-energized proton pump, EC 3.6.1.1
   H2O [cytosol] + PPi [cytosol] -> H+ [extracellular space] + H+ [cytosol] + 2 Phosphate [cytosol]
   Genes: smc01780 or smc01780

Butanoate metabolism
1. Malate NAD oxidoreductase decarboxylating, EC 1.1.1.83
   NAD + D-Malate -> NADH + CO2 + Pyruvate  (cytosol)
   Genes: Annotated_BL225C.CDS.10619 and Annotated_BL225C.CDS.10619
2. Acetoacetate:CoA ligase (AMP-forming), EC 6.2.1.16
   CoA + H+ + ATP + Acetoacetate -> PPi + AMP + Acetoacetyl-CoA  (cytosol)
   Genes: ((smc00774 or Annotated_BL225C.CDS.11220) or ((smc00592 or smc02162 or smc00965 or smc00261))) or (((smc00774) or ((smc00592 or smc02162 or smc00965 or smc00261))))

Taurine and hypotaurine metabolism
1. Acetyl-CoA:orthophosphate acetyltransferase, EC 2.3.1.8
   H+ + Phosphate + Acetyl-CoA <-> CoA + Acetylphosphate  (cytosol)
   Genes: Annotated_BL225C.CDS.12426 or ((Annotated_BL225C.CDS.11280))
2. ATP:acetate phosphotransferase, EC 2.7.2.1, 2.7.2.15
   H+ + ATP + Acetate <-> ADP + Acetylphosphate  (cytosol)
   Genes: Annotated_BL225C.CDS.12540 or ((Annotated_BL225C.CDS.11281))

superoxide radicals degradation
1. Superoxide:superoxide oxidoreductase, EC 1.15.1.1
   2 O2- -> H2O2 + O2  (cytosol)
   Genes: (smc00043 or smc02597) or ((smc00043 or smc02597))

Phosphonate and phosphinate metabolism
1. Phosphonoacetate phosphonohydrolase, EC 3.11.1.2
   H2O + Fosfonet <-> Phosphate + Acetate  (cytosol)
   Genes: Annotated_BL225C.CDS.12420
2. (2-Aminoethyl)phosphonate:pyruvate aminotransferase, EC 2.6.1.37
   Pyruvate + Ciliatine <-> L-Alanine + Phosphonoacetaldehyde  (cytosol)
   Genes: Annotated_BL225C.CDS.12421

Carbon fixation pathways in prokaryotes
1. Succinate:(acceptor) oxidoreductase, EC 1.3.99.1
   FADH2 + Fumarate <-> FAD + Succinate  (cytosol)
   Genes: (smc02466 and smc02465 and smc02464 and smc02463) or ((smc02466 and smc02465 and smc02464 and smc02463))

superpathway of chorismate metabolism
1. GTP 7,8-8,9-dihydrolase, EC 3.5.4.16
   H2O + GTP -> H+ + Formate + 7,8-Dihydroneopterin 3'-triphosphate  (cytosol)
   Genes: smc01005 or (smc01005)
2. 1,4-dihydroxy-2-naphthoate octaprenyltransferase, EC 2.5.1.74
   H+ + 1-4-Dihydroxy-2-naphthoate + Farnesylfarnesylgeraniol -> PPi + CO2 + 2-Demethylmenaquinol 8  (cytosol)
   Genes: unknown gene

Cyanoamino acid metabolism
1. Formamide amidohydrolase, EC 3.5.1.49
   H2O + Formamide <-> NH3 + Formate  (cytosol)
   Genes: smc04290 or smc04290
2. (5-Glutamyl)-peptide:amino-acid 5-glutamyltransferase, EC 2.3.2.2
   L-Glutamate + L-3-Cyanoalanine <-> H2O + gamma-Glutamyl-beta-cyanoalanine  (cytosol)
   Genes: Annotated_BL225C.CDS.13445

Tryptophan metabolism
1. L-Tryptophan decarboxy-lyase, EC 4.1.1.105, 4.1.1.28
   H+ + L-Tryptophan -> CO2 + Tryptamine  (cytosol)
   Genes: Annotated_BL225C.CDS.13690
2. Indole-3-acetamide amidohydrolase, EC 3.5.1.4
   H2O + Indole-3-acetamide -> NH3 + Indoleacetate  (cytosol)
   Genes: Annotated_BL225C.CDS.11770

Dioxin degradation
1. salicylate,NADH:oxygen oxidoreductase (1-hydroxylating,, EC 1.14.13.1
   NADH + 2 H+ + O2 + SALC -> NAD + H2O + CO2 + Catechol  (cytosol)
   Genes: smc02116 or (smc02116)

pentose phosphate pathway (oxidative branch) I
1. D-Glucose-6-phosphate:NADP+ 1-oxoreductase, EC 1.1.1.363, 1.1.1.49
   NADP + D-glucose-6-phosphate <-> NADPH + H+ + 6-phospho-D-glucono-1-5-lactone  (cytosol)
   Genes: smc03070 or (smc03070)

trehalose biosynthesis I
1. UDPglucose:D-glucose-6-phosphate 1-alpha-D-glucosyltransferase, EC 2.4.1.15
   UDP-glucose + D-glucose-6-phosphate <-> UDP + Trehalose 6-phosphate  (cytosol)
   Genes: Annotated_BL225C.CDS.11064

choline-O-sulfate degradation
1. Choline sulfate sulfohydrolase, EC 3.1.6.6
   H2O + Choline sulfate -> H+ + Sulfate + Choline  (cytosol)
   Genes: smc00127 or (smc00127)

Synthesis and degradation of ketone bodies
1. (S)-3-Hydroxy-3-methylglutaryl-CoA acetoacetate-lyase, EC 4.1.3.4
   HMG-CoA <-> Acetyl-CoA + Acetoacetate  (cytosol)
   Genes: Annotated_BL225C.CDS.12684
2. 3 Hydroxybutanoate NAD oxidoreductase, EC 1.1.1.30
   NAD + (R)-3-Hydroxybutanoate <-> NADH + H+ + Acetoacetate  (cytosol)
   Genes: Annotated_BL225C.CDS.12267

superpathway of (Kdo)2-lipid A biosynthesis
1. D-Arabinose-5-phosphate ketol-isomerase, EC 5.3.1.13
   D-Arabinose5-phosphate <-> D-Ribulose5-phosphate  (cytosol)
   Genes: (smc02268) or ((smc02268) or (Annotated_BL225C.CDS.12803))

succinoglycan biosynthesis
1. UDP galactose:undecaprenyl-phosphate galactose phosphotransferase, EC 2.7.8.6
   UDP-galactose + Undecaprenylphosphate <-> UMP + alpha-D-Galactosyl-diphosphoundecaprenol  (cytosol)
   Genes: Annotated_BL225C.CDS.12329

superpathway of trimethylamine degradation
1. L-Glutamate:methylamine ligase (ADP-forming), EC 6.3.4.12
   ATP + L-Glutamate + Methanamine <-> H+ + Phosphate + ADP + N5-Methyl-L-glutamine  (cytosol)
   Genes: smc02613 or smc02613

L-lysine biosynthesis I
1. L-Aspartate-4-semialdehyde hydro-lyase (adding pyruvate and, EC 4.2.1.52
   Pyruvate + L-Aspartate4-semialdehyde -> 2 H2O + H+ + Dihydrodipicolinate  (cytosol)
   Genes: (Annotated_BL225C.CDS.11354 or smc02404 or Annotated_BL225C.CDS.13234 or Annotated_BL225C.CDS.13597 or smc03259) or (smc02404)

Tropane, piperidine and pyridine alkaloid biosynthesis
1. 2-Aminoadipate 6-semialdehyde, EC 1.4.1.18
   2-Aminoadipate 6-semialdehyde -> H2O + H+ + delta1-Piperideine-6-L-carboxylate  (cytosol)
   Genes: none (spontaneous)

L-valine degradation I
1. 2-Methylpropanoyl-CoA:(acceptor) 2,3-oxidoreductase, EC 1.3.8.-
   FADH2 + Methacrylyl-CoA -> FAD + Isobutyryl-CoA  (cytosol)
   Genes: Annotated_BL225C.CDS.13489

Aminobenzoate degradation
1. 4-Nitrophenyl phosphate phosphohydrolase, EC 3.1.3.1, 3.1.3.2, 3.1.3.41
   H2O + 4-Nitrophenyl phosphate -> H+ + Phosphate + PNP  (cytosol)
   Genes: (smc01907 or smc03108) or ((smc01907 or smc03108) or (Annotated_BL225C.CDS.12810 or Annotated_BL225C.CDS.6990))

Biosynthesis of siderophore group nonribosomal peptides
1. Isochorismate pyruvate-hydrolase, EC 3.3.2.1
   H2O + Isochorismate -> Pyruvate + 2,3-Dihydroxy-2,3-dihydrobenzoate  (cytosol)
   Genes: Annotated_BL225C.CDS.5408

Selenocompound metabolism
1. ATP:selenide, water phosphotransferase, EC 2.7.9.3
   H2O + ATP + Selenide <-> 2 H+ + Phosphate + AMP + Selenophosphate  (cytosol)
   Genes: Annotated_BL225C.CDS.10942

aminopropanol phosphate biosynthesis II
1. L-2-amino-3-oxobutanoate decarboxylation (spontaneous)
   H+ + L-2-Amino-acetoacetate -> CO2 + Aminoacetone  (cytosol)
   Genes: none (spontaneous)

catechol degradation to beta-ketoadipate
1. 2,5-Dihydro-5-oxofuran-2-acetate lyase (decyclizing), EC 5.5.1.1
   Muconolactone <-> H+ + cis,cis-Muconate  (cytosol)
   Genes: smc00459 or smc00459

Polycyclic aromatic hydrocarbon degradation
1. rxn03906, EC 1.14.13.1, 1.14.13.135
   NADH + 2 H+ + O2 + 1-Hydroxy-2-naphthoate -> NAD + H2O + CO2 + 1,2-Naphthalenediol  (cytosol)
   Genes: smc02116 or (smc02116)

Butirosin and neomycin biosynthesis
1. FMNH2:NAD+ oxidoreductase, EC 1.5.1.-, 1.5.1.29, 1.5.1.39
   NADH + H+ + FMN -> NAD + FMNH2  (cytosol)
   Genes: Annotated_BL225C.CDS.13457
2. FMNH2:NADP+ oxidoreductase, EC 1.5.1.-, 1.5.1.29, 1.5.1.38
   NADPH + H+ + FMN -> NADP + FMNH2  (cytosol)
   Genes: Annotated_BL225C.CDS.13457

molybdenum cofactor biosynthesis
1. Molybdate ABC transport, EC 3.6.3.29, 3.A.1.8.-
   Molybdate [extracellular space] + H2O [cytosol] + ATP [cytosol] -> H+ [cytosol] + Phosphate [cytosol] + ADP [cytosol] + Molybdate [cytosol]
   Genes: (smc03196 and smc03197 and smc03198) or (smc03196 and smc03197 and smc03198)

long-chain fatty acid activation
1. fatty-acid--CoA ligase (tetradecanoate), EC 6.2.1.3
   CoA + H+ + ATP + Myristic acid -> PPi + AMP + Myristoyl-CoA  (cytosol)
   Genes: (smc00592 or smc02162 or smc00965 or smc00261) or ((smc00592 or smc02162 or smc00965 or smc00261))
2. fatty-acid--CoA ligase (octadecanoate), EC 6.2.1.3
   CoA + H+ + ATP + ocdca -> PPi + AMP + strcoa  (cytosol)
   Genes: (smc00592 or smc02162 or smc00965 or smc00261) or ((smc00592 or smc02162 or smc00965 or smc00261))

superpathway of histidine, purine, and pyrimidine biosynthesis
1. dihydoorotic acid dehydrogenase (quinone8), EC 1.3.3.1, 1.3.5.2
   Ubiquinone-8 + S-Dihydroorotate -> Orotate + Ubiquinol-8  (cytosol)
   Genes: smc02245 or (smc02245)

superpathway of fatty acid biosynthesis II (plant)
1. enoyl-[acyl-carrier-protein] reductase (NADH) (n-C16:0), EC 1.3.1.9
   NADH + H+ + (2E)-Hexadecenoyl-[acp] -> NAD + Palmitoyl-ACP  (cytosol)
   Genes: (smc00005 and smc00326) or (smc00005 and smc00326)
2. fatty-acyl-ACP hydrolase, EC 3.1.2.14
   H2O + Palmitoyl-ACP -> H+ + Palmitate + ACP  (cytosol)
   Genes: smc02273 or smc02273

glycerol-3-phosphate to cytochrome bo oxidase electron transfer
1. glycerol-3-phosphate dehydrogenase (ubiquinone-8), EC 1.1.5.3, 1.1.99.5
   Ubiquinone-8 + Glycerol-3-phosphate -> Glycerone-phosphate + Ubiquinol-8  (cytosol)
   Genes: smc02520 or (smc02520)
2. glycerol-3-phosphate dehydrogenase (demethylmenaquinone-8), EC 1.1.5.3, 1.1.99.5
   Glycerol-3-phosphate + 2-Demethylmenaquinone 8 -> Glycerone-phosphate + 2-Demethylmenaquinol 8  (cytosol)
   Genes: smc02520 or (smc02520)

Lipid A-core biosynthesis (E. coli K-12)
1. heptosyltransferase I (LPS core synthesis), EC 2.4.-.-
   ADP-L-glycero-D-manno-heptose + kdo2-lipid a -> ADP + heptosyl-kdo2-lipidA  (cytosol)
   Genes: unknown gene
2. heptosyltransferase II (LPS core synthesis), EC 2.-.-.-
   ADP-L-glycero-D-manno-heptose + heptosyl-kdo2-lipidA -> ADP + heptosyl-heptosyl-kdo2-lipidA  (cytosol)
   Genes: unknown gene

aerobic respiration I (cytochrome c)
1. NADH dehydrogenase (ubiquinone-8 ), EC 1.6.5.2, 1.6.5.3, 1.6.5.9
   NADH + Ubiquinone-8 + H+ -> NAD + Ubiquinol-8  (cytosol)
   Genes: (smc04452 or Annotated_BL225C.CDS.12248) or ((smc04452))

ATP biosynthesis
1. ATP synthase (four protons for one ATP), EC 3.6.3.14, 7.1.2.2
   4 H+ [extracellular space] + Phosphate [cytosol] + ADP [cytosol] <-> H2O [cytosol] + 3 H+ [cytosol] + ATP [cytosol]
   Genes: (smc00870 and smc02498 and (smc00868 or smc00869) and smc00872 and smc02501 and smc02500 and smc02499 and smc00871 and smc02502) or ((smc00870 and smc02498 and (smc00868 or smc00869) and smc00872 and smc02501 and smc02500 and smc02499 and smc00871 and smc02502))

superpathway of phospholipid biosynthesis I (bacteria)
1. stearoyl-glycerol-3-phosphate O-acyltransferase, EC 2.3.1.15
   Glycerol-3-phosphate + strcoa -> CoA + 1-octadecanoyl-sn-glycerol 3-phosphate  (cytosol)
   Genes: (smc01362 and smc01784) or ((smc01362 and smc01784))